One subsystem of MGYG000315127.gff (ParkinsonLab/ChickenGIT_modeling), a genome-scale metabolic model of an organism or community that the file does not name: 5 reactions and 2 genes.

1. alpha-D-Glucose 1-phosphate 1,6-phosphomutase, EC 5.4.2.2, 2.7.5.1
   Glucose-1-phosphate <-> D-glucose-6-phosphate  (cytosol)
   Genes: MGYG000315127_3_9971_11347

2. D-Ribose 1,5-phosphomutase, EC 5.4.2.7, 2.7.5.6
   Ribose 1-phosphate <-> ribose-5-phosphate  (cytosol)
   Genes: MGYG000315127_3_36548_37702 or MGYG000315127_3_9971_11347

3. alpha-D-Hexose 1-phosphate 1,6-phosphomutase, EC 5.4.2.2, 2.7.5.1
   alpha-D-Hexose 1-phosphate <-> alpha-D-Hexose 6-phosphate  (cytosol)
   Genes: MGYG000315127_3_9971_11347

4. alpha-D-glucose 1,6-phosphomutase, EC 5.4.2.2, 2.7.5.1
   Glucose-1-phosphate <-> beta-D-Glucose 6-phosphate  (cytosol)
   Genes: MGYG000315127_3_9971_11347

5. D-Ribose 1,5-phosphomutase, EC 5.4.2.7, 2.7.5.6
   Ribose 1-phosphate <-> alpha-D-Ribose 5-phosphate  (cytosol)
   Genes: MGYG000315127_3_36548_37702 or MGYG000315127_3_9971_11347

Subsystem: CDP-6-deoxy-D-gulose biosynthesis